Metabolic pathways - Notothenia coriiceps (black rockcod) (part 8 of 11)
KEGG pathway ncc01100
Organism: Notothenia coriiceps (black rockcod) (Eukaryotes > Animals > Fishes > other Teleostei)
Projected from a reference pathway through KEGG orthologs, so not all of it need apply to this organism.

[Further reactions]
* 2-Polyprenyl-6-methoxyphenol <=> 2-Polyprenyl-6-methoxy-1,4-benzoquinone. 2-Polyprenyl-6-methoxyphenol + Oxygen <=> 2-Polyprenyl-6-methoxy-1,4-benzoquinone + H2O (R08773, EC 1.14.13.-). Catalysed by 4-hydroxy-3-polyprenylbenzoate 5-hydroxylase / 2-methoxy-6-polyprenylphenol 4-hydroxylase: coq6.
* 2-Polyprenyl-6-methoxy-1,4-benzoquinone <=> 2-Polyprenyl-3-methyl-6-methoxy-1,4-benzoquinone. 2-Polyprenyl-6-methoxy-1,4-benzoquinone + S-Adenosyl-L-methionine <=> 2-Polyprenyl-3-methyl-6-methoxy-1,4-benzoquinone + S-Adenosyl-L-homocysteine (R08774). Catalysed by 2-methoxy-6-polyprenyl-1,4-benzoquinol methylase: coq5.
* 2-Polyprenyl-3-methyl-6-methoxy-1,4-benzoquinone <=> 2-Polyprenyl-3-methyl-5-hydroxy-6-methoxy-1,4-benzoquinone. 2-Polyprenyl-3-methyl-6-methoxy-1,4-benzoquinone + Reduced acceptor + Oxygen <=> 2-Polyprenyl-3-methyl-5-hydroxy-6-methoxy-1,4-benzoquinone + Acceptor + H2O (R08775, EC 1.14.13.-). Catalysed by 3-demethoxyubiquinol 3-hydroxylase: coq7.
* UDP-glucose <=> D-Glucose 1-phosphate. UDP-glucose + H2O <=> UMP + D-Glucose 1-phosphate (R00287, EC 3.6.1.9). Catalysed by ectonucleotide pyrophosphatase/phosphodiesterase family member 1/3: 104951554.
* Sucrose <=> D-Glucose + D-Fructose. Sucrose + H2O <=> D-Fructose + D-Glucose (R00801, EC 3.2.1.20). Catalysed by lysosomal alpha-glucosidase: gaa2 (104949822), gaa (104964793).
* alpha,alpha-Trehalose <=> D-Glucose. alpha,alpha-Trehalose + H2O <=> 2 D-Glucose (R00010, EC 3.2.1.28). Catalysed by alpha,alpha-trehalase: treh (104946852).
* Cellobiose <=> D-Glucose. Cellobiose + H2O <=> 2 D-Glucose (R00306, EC 3.2.1.21). Catalysed by beta-glucosidase: gba3.
* Cellodextrin <=> Cellobiose. Cellodextrin + (n-2) H2O <=> (n-2) D-Glucose + Cellobiose (R02887, EC 3.2.1.21). Catalysed by beta-glucosidase: gba3.
* beta-D-Glucoside <=> D-Glucose. beta-D-Glucoside + H2O <=> D-Glucose + ROH (R03527, EC 3.2.1.21). Catalysed by beta-glucosidase: gba3.
* UDP-glucuronate <=> D-Glucuronate. UDP-glucuronate + H2O <=> UDP + D-Glucuronate (R08615, EC 2.4.1.17). Catalysed by glucuronosyltransferase: 104941011, 104950571, 104953400, 104956257, 104958159, 104960206.
* D-Glucuronolactone <=> D-Glucarate. D-Glucuronolactone + NAD+ + 2 H2O <=> D-Glucarate + NADH + H+ (R02957, EC 1.2.1.3). Catalysed by aldehyde dehydrogenase (NAD+): 104944191, 104957501, 104957502, aldh3a2b, 104960140; aldehyde dehydrogenase family 9 member A1: 104949684, aldh9a1; aldehyde dehydrogenase family 7 member A1: aldh7a1.
* L-Arabitol <=> L-Arabinose. L-Arabitol + NAD+ <=> L-Arabinose + NADH + H+ (R01758, EC 1.1.1.21). Catalysed by aldehyde reductase: 104960079.
* L-Arabitol <=> L-Arabinose. L-Arabitol + NADP+ <=> L-Arabinose + NADPH + H+ (R01759, EC 1.1.1.21). Catalysed by aldehyde reductase: 104960079.
* (GlcNAc)3 (Man)3 (Asn)1 <=> (GlcNAc)3 (LFuc)1 (Man)3 (Asn)1. GDP-L-fucose + G00014 <=> GDP + G10770 (R09319, EC 2.4.1.68). Catalysed by glycoprotein 6-alpha-L-fucosyltransferase: fut8b.
* Indole-3-acetaldehyde <=> Indole-3-acetate. Indole-3-acetaldehyde + NAD+ + H2O <=> Indole-3-acetate + NADH + H+ (R02678, EC 1.2.1.3). Catalysed by aldehyde dehydrogenase (NAD+): 104944191, 104957501, 104957502, aldh3a2b, 104960140; aldehyde dehydrogenase family 9 member A1: 104949684, aldh9a1; aldehyde dehydrogenase family 7 member A1: aldh7a1.
* L-Tryptophan <=> Indolepyruvate. L-Tryptophan + H2O + Oxygen <=> Indolepyruvate + Ammonia + Hydrogen peroxide (R00677, EC 1.4.3.2). Catalysed by L-amino-acid oxidase: 104942625.
* 3,4-Dihydroxyphenylacetaldehyde <=> 3,4-Dihydroxyphenylacetate. 3,4-Dihydroxyphenylacetaldehyde + NAD+ + H2O <=> 3,4-Dihydroxyphenylacetate + NADH + H+ (R03300, EC 1.2.1.5). Catalysed by aldehyde dehydrogenase (NAD(P)+): aldh3b4, aldh3b1.
* 3,4-Dihydroxyphenylacetaldehyde <=> 3,4-Dihydroxyphenylacetate. 3,4-Dihydroxyphenylacetaldehyde + NADP+ + H2O <=> 3,4-Dihydroxyphenylacetate + NADPH + H+ (R03302, EC 1.2.1.5). Catalysed by aldehyde dehydrogenase (NAD(P)+): aldh3b4, aldh3b1.
* L-Formylkynurenine <=> Formylanthranilate. L-Formylkynurenine + H2O <=> Formylanthranilate + L-Alanine (R03936, EC 3.7.1.3). Catalysed by kynureninase: kynu.
* Formylanthranilate <=> Anthranilate. Formylanthranilate + H2O <=> Formate + Anthranilate (R00988, EC 3.5.1.9). Catalysed by arylformamidase: afmid.
* Anthranilate <=> L-Kynurenine. L-Kynurenine + H2O <=> Anthranilate + L-Alanine (R00987, EC 3.7.1.3). Catalysed by kynureninase: kynu.
* L-Kynurenine <=> 4-(2-Aminophenyl)-2,4-dioxobutanoate. L-Kynurenine + 2-Oxoglutarate <=> 4-(2-Aminophenyl)-2,4-dioxobutanoate + L-Glutamate (R01956, EC 2.6.1.7). Catalysed by kynurenine---oxoglutarate transaminase / cysteine-S-conjugate beta-lyase / glutamine---phenylpyruvate transaminase: kyat1, ccbl2; kynurenine/2-aminoadipate aminotransferase: aadat.
* Nicotinate D-ribonucleotide <=> Deamino-NAD+. Deamino-NAD+ + H2O <=> AMP + Nicotinate D-ribonucleotide (R03004, EC 3.6.1.22, 3.6.1.9). Catalysed by ectonucleotide pyrophosphatase/phosphodiesterase family member 1/3: 104951554; NAD+ diphosphatase: nudt12 (104961597).
* Nicotinate D-ribonucleotide <=> Nicotinate D-ribonucleoside. Nicotinate D-ribonucleotide + H2O <=> Nicotinate D-ribonucleoside + Orthophosphate (R03346, EC 3.1.3.5). Catalysed by 5'-nucleotidase: 104946496, 104949719, 104957953, nt5c2l1, nt5c1ab, nt5c2, 104967381; 5'-nucleotidase: nt5e.
* Nicotinate D-ribonucleoside <=> Nicotinate. Nicotinate D-ribonucleoside + Orthophosphate <=> Nicotinate + alpha-D-Ribose 1-phosphate + H+ (R02295, EC 2.4.2.1). Catalysed by purine-nucleoside phosphorylase: pnp, 104951009, 104951235, 104959946.
* Nicotinate D-ribonucleotide <=> Nicotinate D-ribonucleoside. Nicotinate D-ribonucleotide + ADP <=> Nicotinate D-ribonucleoside + ATP (R03347, EC 2.7.1.173). Catalysed by nicotinamide/nicotinate riboside kinase: mibp2 (104951144).
* NAD+ <=> Nicotinamide. NAD+ + H2O <=> Nicotinamide + ADP-ribose (R00102, EC 3.2.2.6). Catalysed by ADP-ribosyl cyclase 1: 104946571, 104946574; NAD(+) hydrolase SARM1: sarm1 (104966722).
* NAD+ <=> Nicotinamide. NAD+ + Histone N6-acetyl-L-lysine + H2O <=> Nicotinamide + Histone-L-lysine + O-Acetyl-ADP-ribose + H+ (R10633, EC 2.3.1.286). Catalysed by NAD-dependent protein deacetylase sirtuin 1: sirt1 (104964612); NAD-dependent protein deacetylase sirtuin 3: 104948251, sirt3 (104965729); NAD-dependent protein deacetylase/lipoamidase sirtuin 4: sirt4 (104948858); NAD-dependent protein deacetylase sirtuin 5: sirt5 (104962438); NAD-dependent protein deacetylase sirtuin 6: sirt6 (104964220); NAD-dependent protein deacetylase sirtuin 7: sirt7 (104950018).
* NAD+ <=> Nicotinamide. NAD+ + Protein N6-acetyl-L-lysine + H2O <=> Nicotinamide + Protein lysine + O-Acetyl-ADP-ribose + H+ (R10634, EC 2.3.1.286). Catalysed by NAD-dependent protein deacetylase sirtuin 1: sirt1; NAD-dependent protein deacetylase sirtuin 3: 104948251, sirt3; NAD-dependent protein deacetylase/lipoamidase sirtuin 4: sirt4; NAD-dependent protein deacetylase sirtuin 5: sirt5; NAD-dependent protein deacetylase sirtuin 6: sirt6; NAD-dependent protein deacetylase sirtuin 7: sirt7.
* dGDP <=> dGTP. dGTP + Pyruvate <=> dGDP + Phosphoenolpyruvate (R01858, EC 2.7.1.40). Catalysed by pyruvate kinase: pkmb, 104960504, pklr, 104962853.
* dGDP <=> dGMP. ATP + dGMP <=> ADP + dGDP (R02090, EC 2.7.4.8). Catalysed by guanylate kinase: 104949638, guk1a.
* dCDP <=> dCMP. ATP + dCMP <=> ADP + dCDP (R01665, EC 2.7.4.14). Catalysed by UMP-CMP kinase: cmpk1; UMP-CMP kinase 2, mitochondrial: cmpk2.
* dCDP <=> dCMP. dCDP + H2O <=> dCMP + Orthophosphate (R01667, EC 3.6.1.12). Catalysed by dCTP diphosphatase: dctpp1.
* Links Enzyme N6-(lipoyl)lysine + 4-Methyl-2-oxopentanoate and [Dihydrolipoyllysine-residue (2-methylpropanoyl)transferase] S-(3-methylbutanoyl)dihydrolipoyllysine. 4-Methyl-2-oxopentanoate + Enzyme N6-(lipoyl)lysine <=> [Dihydrolipoyllysine-residue (2-methylpropanoyl)transferase] S-(3-methylbutanoyl)dihydrolipoyllysine + CO2 (R01702, EC 1.2.4.4). Catalysed by 2-oxoisovalerate dehydrogenase E1 component subunit alpha: bckdha.
* L-Arginine <=> N(omega)-Hydroxyarginine. L-Arginine + Oxygen + NADPH + H+ <=> N(omega)-Hydroxyarginine + NADP+ + H2O (R00558, EC 1.14.13.39). Catalysed by nitric-oxide synthase, brain: nos1 (104967506).
* N(omega)-Hydroxyarginine <=> Nitric oxide. NADPH + 2 N(omega)-Hydroxyarginine + 2 Oxygen + H+ <=> NADP+ + 2 Nitric oxide + 2 L-Citrulline + 2 H2O (R00111, EC 1.14.13.39). Catalysed by nitric-oxide synthase, brain: nos1.
* 4-Guanidinobutanoate <=> 4-Aminobutanoate. L-Arginine + 4-Aminobutanoate <=> L-Ornithine + 4-Guanidinobutanoate (R01989, EC 2.1.4.1). Catalysed by glycine amidinotransferase: gatm.
* 4-Aminobutanoate <=> Homocarnosine. Homocarnosine + H2O <=> 4-Aminobutanoate + L-Histidine (R01992, EC 3.4.13.18). Catalysed by cytosolic nonspecific dipeptidase: cndp2.
* 4-Guanidinobutanoate <=> 4-Aminobutanoate. 4-Guanidinobutanoate + H2O <=> 4-Aminobutanoate + Urea (R01990, EC 3.5.3.7). Catalysed by taurocyamine/4-guanidinobutanoate/3-guanidinopropanoate hydrolase: 104957503.
* D-Arginine <=> 5-Guanidino-2-oxopentanoate. D-Arginine + H2O + Oxygen <=> 5-Guanidino-2-oxopentanoate + Ammonia + Hydrogen peroxide (R02923, EC 1.4.3.3). Catalysed by D-amino-acid oxidase: dao.
* L-Citrulline <=> L-Arginine. 2 L-Arginine + 4 Oxygen + 3 NADPH + 3 H+ <=> 2 Nitric oxide + 2 L-Citrulline + 3 NADP+ + 4 H2O (R00557, EC 1.14.13.39). Catalysed by nitric-oxide synthase, brain: nos1.
* Pyridoxal phosphate <=> Pyridoxamine phosphate. Pyridoxamine phosphate + H2O + Oxygen <=> Pyridoxal phosphate + Ammonia + Hydrogen peroxide (R00277, EC 1.4.3.5). Catalysed by pyridoxamine 5'-phosphate oxidase: pnpo.
* Pyridoxamine phosphate <=> Pyridoxamine. ATP + Pyridoxamine <=> ADP + Pyridoxamine phosphate (R02493, EC 2.7.1.35). Catalysed by pyridoxine kinase: pdxk.
* Pyridoxamine phosphate <=> Pyridoxamine. Pyridoxamine + Orthophosphate <=> Pyridoxamine phosphate + H2O (R02494, EC 3.1.3.74). Catalysed by pyridoxal phosphatase: pdxp; pyridoxal phosphate phosphatase PHOSPHO2: phospho2.
* D-Gluconic acid <=> D-Glucono-1,5-lactone. D-Glucono-1,5-lactone + H2O <=> D-Gluconic acid (R01519, EC 3.1.1.17). Catalysed by gluconolactonase: rgn.
* D-Gluconic acid <=> 6-Phospho-D-gluconate. ATP + D-Gluconic acid <=> ADP + 6-Phospho-D-gluconate (R01737, EC 2.7.1.12). Catalysed by gluconokinase: idnk (104966897).
* Tryptamine <=> Indole-3-acetaldehyde. Tryptamine + H2O + Oxygen <=> Indole-3-acetaldehyde + Ammonia + Hydrogen peroxide (R02173, EC 1.4.3.22, 1.4.3.4). Catalysed by monoamine oxidase: 104941588, 104948919; diamine oxidase: aoc1 (104965259).
* Pregnenolone <=> 3beta-Hydroxypregn-5-en-20-one sulfate. Pregnenolone + Sulfate <=> 3beta-Hydroxypregn-5-en-20-one sulfate + H2O (R08942, EC 3.1.6.2). Catalysed by steryl-sulfatase: sts.
* 17alpha-Hydroxyprogesterone <=> Androstenedione. 17alpha-Hydroxyprogesterone + [Reduced NADPH---hemoprotein reductase] + Oxygen <=> Androstenedione + Acetate + [Oxidized NADPH---hemoprotein reductase] + H2O (R08518, EC 1.14.14.32). Catalysed by steroid 17alpha-monooxygenase / 17alpha-hydroxyprogesterone deacetylase: cyp17a1.
* Androstenedione <=> 11beta-Hydroxyandrost-4-ene-3,17-dione. 2 Reduced adrenal ferredoxin + Androstenedione + Oxygen + 2 H+ <=> 11beta-Hydroxyandrost-4-ene-3,17-dione + 2 Oxidized adrenal ferredoxin + H2O (R02725, EC 1.14.15.4). Catalysed by steroid 11beta-monooxygenase: 104944920.
* 11beta-Hydroxyandrost-4-ene-3,17-dione <=> Adrenosterone. 11beta-Hydroxyandrost-4-ene-3,17-dione + NADP+ <=> Adrenosterone + NADPH + H+ (R04758, EC 1.1.1.146). Catalysed by corticosteroid 11-beta-dehydrogenase isozyme 1: hsd11b1la.
* Androstenedione <=> 5alpha-Androstane-3,17-dione. 5alpha-Androstane-3,17-dione + NADP+ <=> Androstenedione + NADPH + H+ (R10242, EC 1.3.1.22). Catalysed by 3-oxo-5-alpha-steroid 4-dehydrogenase 1: srd5a1; 3-oxo-5-alpha-steroid 4-dehydrogenase 3 / polyprenol reductase: srd5a3.
* 5alpha-Androstane-3,17-dione <=> Dihydrotestosterone. 5alpha-Androstane-3,17-dione + NADPH + H+ <=> Dihydrotestosterone + NADP+ (R13220, EC 1.1.1.64). Catalysed by testosterone 17beta-dehydrogenase (NADP+): hsd17b3.
* Androsterone <=> 5alpha-Androstane-3,17-dione. Androsterone + NAD+ <=> 5alpha-Androstane-3,17-dione + NADH + H+ (R02476, EC 1.1.1.-). Catalysed by 11-cis-retinol dehydrogenase / 3alpha-hydroxysteroid dehydrogenase: rdh5.
* Androsterone <=> Androsterone glucuronide. Androsterone + UDP-glucuronate <=> Androsterone glucuronide + UDP (R02478, EC 2.4.1.17). Catalysed by glucuronosyltransferase: 104941011, 104950571, 104953400, 104956257, 104958159, 104960206.
* Progesterone <=> 5beta-Pregnane-3,20-dione. 5beta-Pregnane-3,20-dione + Acceptor <=> Progesterone + Reduced acceptor (R02215, EC 1.3.99.6). Catalysed by 3-oxo-5-beta-steroid 4-dehydrogenase: 104955509, 104966316.
* Progesterone <=> 11beta-Hydroxyprogesterone. Progesterone + 2 Reduced ferredoxin + Oxygen + 2 H+ <=> 11beta-Hydroxyprogesterone + 2 Oxidized ferredoxin + H2O (R02218, EC 1.14.15.4). Catalysed by steroid 11beta-monooxygenase: 104944920.
* 11beta-Hydroxyprogesterone <=> Corticosterone. 11beta-Hydroxyprogesterone + [Reduced NADPH---hemoprotein reductase] + Oxygen <=> Corticosterone + [Oxidized NADPH---hemoprotein reductase] + H2O (R03849, EC 1.14.14.16). Catalysed by steroid 21-monooxygenase: cyp21a2.
* Progesterone <=> 5beta-Pregnane-3,20-dione. Progesterone + NADPH + H+ <=> 5beta-Pregnane-3,20-dione + NADP+ (R02219, EC 1.3.1.3). Catalysed by 3-oxo-5-beta-steroid 4-dehydrogenase: 104955509, 104966316.
* Dehydroepiandrosterone <=> Dehydroepiandrosterone sulfate. Dehydroepiandrosterone sulfate + H2O <=> Dehydroepiandrosterone + Sulfate (R03404, EC 3.1.6.2). Catalysed by steryl-sulfatase: sts.
* Estrone <=> Estradiol-17beta. Estradiol-17beta + NAD+ <=> Estrone + NADH + H+ (R02352, EC 1.1.1.62). Catalysed by 17beta-estradiol 17-dehydrogenase: hsd17b1 (104946390); 17beta-estradiol 17-dehydrogenase / very-long-chain 3-oxoacyl-CoA reductase: 104954434; 17beta-estradiol 17-dehydrogenase / 3alpha(17beta)-hydroxysteroid dehydrogenase (NAD+) / 3-oxoacyl-[acyl-carrier protein] reductase alpha subunit: 104947942, hsd17b8; 17beta-estradiol 17-dehydrogenase / 3beta-hydroxysteroid 3-dehydrogenase: hsd17b7, 104967182.
* Estriol <=> 16alpha-Hydroxyestrone. Estriol + NAD+ <=> 16alpha-Hydroxyestrone + NADH + H+ (R04681, EC 1.1.1.62). Catalysed by 17beta-estradiol 17-dehydrogenase: hsd17b1; 17beta-estradiol 17-dehydrogenase / very-long-chain 3-oxoacyl-CoA reductase: 104954434; 17beta-estradiol 17-dehydrogenase / 3alpha(17beta)-hydroxysteroid dehydrogenase (NAD+) / 3-oxoacyl-[acyl-carrier protein] reductase alpha subunit: 104947942, hsd17b8; 17beta-estradiol 17-dehydrogenase / 3beta-hydroxysteroid 3-dehydrogenase: hsd17b7, 104967182.
* Estriol <=> 16alpha-Hydroxyestrone. Estriol + NADP+ <=> 16alpha-Hydroxyestrone + NADPH + H+ (R04682, EC 1.1.1.62). Catalysed by 17beta-estradiol 17-dehydrogenase: hsd17b1; 17beta-estradiol 17-dehydrogenase / very-long-chain 3-oxoacyl-CoA reductase: 104954434; 17beta-estradiol 17-dehydrogenase / 3alpha(17beta)-hydroxysteroid dehydrogenase (NAD+) / 3-oxoacyl-[acyl-carrier protein] reductase alpha subunit: 104947942, hsd17b8; 17beta-estradiol 17-dehydrogenase / 3beta-hydroxysteroid 3-dehydrogenase: hsd17b7, 104967182.
* Estrone <=> Estradiol-17beta. Estradiol-17beta + NADP+ <=> Estrone + NADPH + H+ (R02353, EC 1.1.1.62). Catalysed by 17beta-estradiol 17-dehydrogenase: hsd17b1; 17beta-estradiol 17-dehydrogenase / very-long-chain 3-oxoacyl-CoA reductase: 104954434; 17beta-estradiol 17-dehydrogenase / 3alpha(17beta)-hydroxysteroid dehydrogenase (NAD+) / 3-oxoacyl-[acyl-carrier protein] reductase alpha subunit: 104947942, hsd17b8; 17beta-estradiol 17-dehydrogenase / 3beta-hydroxysteroid 3-dehydrogenase: hsd17b7, 104967182.
* Thymine <=> Thymidine. Thymidine + Orthophosphate <=> Thymine + 2-Deoxy-D-ribose 1-phosphate (R01570, EC 2.4.2.4). Catalysed by thymidine phosphorylase: tymp (104956775).
* Thymidine <=> dTMP. ATP + Thymidine <=> ADP + dTMP (R01567, EC 2.7.1.21). Catalysed by thymidine kinase: tk1 (104950183), tk2 (104954842).
* dTMP <=> dTDP. dTDP + H2O <=> dTMP + Orthophosphate (R02092, EC 3.6.1.5). Catalysed by apyrase: entpd1, entpd3.
* dTDP <=> dTTP. dTTP + H2O <=> dTDP + Orthophosphate (R02095, EC 3.6.1.5). Catalysed by apyrase: entpd1, entpd3.
* dTTP <=> dTMP. dTTP + H2O <=> dTMP + Diphosphate (R11323, EC 3.6.1.9, 3.6.1.-). Catalysed by ectonucleotide pyrophosphatase/phosphodiesterase family member 1/3: 104951554; putative bifunctional nucleoside triphosphate pyrophosphatase / methyltransferase: 104960522.
* Thymidine <=> dTMP. dTMP + H2O <=> Thymidine + Orthophosphate (R01569, EC 3.1.3.5, 3.1.3.89). Catalysed by 5'-nucleotidase: 104946496, 104949719, 104957953, nt5c2l1, nt5c1ab, nt5c2, 104967381; 5'-deoxynucleotidase: hddc2; 5'-nucleotidase: nt5e.
* iGb4-Cer + UDP-N-acetyl-D-galactosamine <=> (Gal)2 (GalNAc)2 (Glc)1 (Cer)1. UDP-N-acetyl-D-galactosamine + iGb4-Cer <=> UDP + G02977 (R11322, EC 2.4.1.88). Catalysed by globoside alpha-N-acetylgalactosaminyltransferase: 104957060, 104960712.
* Thomsen-Friedenreich antigen <=> Sialyl T antigen. CMP-N-acetylneuraminate + Thomsen-Friedenreich antigen <=> CMP + Sialyl T antigen (R05913, EC 2.4.3.4). Catalysed by beta-galactoside alpha-2,3-sialyltransferase (sialyltransferase 4A): 104967821.
* Sialyl T antigen <=> (Gal)1 (GalNAc)1 (Neu5Ac)2 (Ser/Thr)1. CMP-N-acetylneuraminate + Sialyl T antigen <=> CMP + G00027 (R05914, EC 2.4.3.3, 2.4.3.7). Catalysed by N-acetylgalactosaminide alpha-2,6-sialyltransferase (sialyltransferase 7C): st6galnac3 (104965762); N-acetylgalactosaminide alpha-2,6-sialyltransferase (sialyltransferase 7D): st6galnac4 (104946126); alpha-N-acetylgalactosaminide alpha-2,6-sialyltransferase (sialyltransferase 7A): 104956443; alpha-N-acetylgalactosaminide alpha-2,6-sialyltransferase (sialyltransferase 7B): 104965389.
* (GalNAc)1 (GlcNAc)1 (Ser/Thr)1 <=> (Gal)1 (GalNAc)1 (GlcNAc)1 (Ser/Thr)1. UDP-D-galactose + G00031 <=> UDP + G00032 (R07628, EC 2.4.1.-). Catalysed by beta-1,4-galactosyltransferase 5: 104965218.
* Biotin <=> Biotinyl-5'-AMP. ATP + Biotin <=> Diphosphate + Biotinyl-5'-AMP (R01074, EC 6.3.4.10, 6.3.4.11, 6.3.4.15, 6.3.4.9). Catalysed by biotin---protein ligase: hlcs (104958355).
* Biotinyl-5'-AMP <=> Holo-[carboxylase]. Biotinyl-5'-AMP + Apo-[carboxylase] <=> AMP + Holo-[carboxylase] (R05145, EC 6.3.4.10, 6.3.4.11, 6.3.4.15, 6.3.4.9). Catalysed by biotin---protein ligase: hlcs.
* HCO3- <=> CO2. HCO3- + H+ <=> CO2 + H2O (R10092, EC 4.2.1.1). Catalysed by carbonic anhydrase: ca8 (104943681); carbonic anhydrase 2: 104942383, 104953668; carbonic anhydrase 4: 104949315, 104952403, 104952417, ca4c (104958812), ca15b (104967449), ca4b (104967590).
* Starch <=> Dextrin. Starch <=> Dextrin + Maltose (R02112, EC 3.2.1.1). Catalysed by alpha-amylase: 104957225.
* Maltodextrin <=> Maltose. Maltodextrin + H2O <=> Maltose (R11262, EC 3.2.1.1). Catalysed by alpha-amylase: 104957225.
* Maltose <=> D-Glucose. Maltose + H2O <=> 2 D-Glucose (R00028, EC 3.2.1.20). Catalysed by lysosomal alpha-glucosidase: gaa2, gaa.
* S-Adenosyl-L-homocysteine <=> S-Adenosyl-L-methionine. S-Adenosyl-L-methionine + Glycine <=> S-Adenosyl-L-homocysteine + Sarcosine (R00367, EC 2.1.1.20). Catalysed by glycine N-methyltransferase: gnmt (104954782).
* 6-Pyruvoyltetrahydropterin <=> 6-Lactoyl-5,6,7,8-tetrahydropterin. 6-Lactoyl-5,6,7,8-tetrahydropterin + NADP+ <=> 6-Pyruvoyltetrahydropterin + NADPH + H+ (R04285, EC 1.1.1.21). Catalysed by aldehyde reductase: 104960079.
* 6-Lactoyl-5,6,7,8-tetrahydropterin <=> Tetrahydrobiopterin. Tetrahydrobiopterin + NADP+ <=> 6-Lactoyl-5,6,7,8-tetrahydropterin + NADPH + H+ (R01813, EC 1.1.1.153). Catalysed by sepiapterin reductase: 104962400, sprb.
* Tetrahydrobiopterin <=> Dihydrobiopterin. Dihydrobiopterin + NADH + H+ <=> Tetrahydrobiopterin + NAD+ (R01793, EC 1.5.1.34). Catalysed by dihydropteridine reductase: 104948163.
* 7,8-Dihydrobiopterin <=> Sepiapterin. 7,8-Dihydrobiopterin + NADP+ <=> Sepiapterin + NADPH + H+ (R02975, EC 1.1.1.153). Catalysed by sepiapterin reductase: 104962400, sprb.
* Tetrahydrobiopterin <=> Dihydrobiopterin. Dihydrobiopterin + NADPH + H+ <=> Tetrahydrobiopterin + NADP+ (R01794, EC 1.5.1.34). Catalysed by dihydropteridine reductase: 104948163.
* Tetrahydrobiopterin <=> 4a-Hydroxytetrahydrobiopterin. L-Phenylalanine + Tetrahydrobiopterin + Oxygen <=> L-Tyrosine + 4a-Hydroxytetrahydrobiopterin (R07211, EC 1.14.16.1). Catalysed by phenylalanine-4-hydroxylase: pah.
* 4a-Hydroxytetrahydrobiopterin <=> Dihydrobiopterin. 4a-Hydroxytetrahydrobiopterin <=> Dihydrobiopterin + H2O (R04734, EC 4.2.1.96). Catalysed by 4a-hydroxytetrahydrobiopterin dehydratase: 104943603, pcbd1 (104952734).
* Tetrahydrobiopterin <=> 4a-Hydroxytetrahydrobiopterin. L-Tyrosine + Tetrahydrobiopterin + Oxygen <=> 3,4-Dihydroxy-L-phenylalanine + 4a-Hydroxytetrahydrobiopterin (R07212, EC 1.14.16.2). Catalysed by tyrosine 3-monooxygenase: th2, th.
* Tetrahydrobiopterin <=> 4a-Hydroxytetrahydrobiopterin. L-Tryptophan + Tetrahydrobiopterin + Oxygen <=> 5-Hydroxy-L-tryptophan + 4a-Hydroxytetrahydrobiopterin (R07213, EC 1.14.16.4). Catalysed by tryptophan 5-monooxygenase: tph1a, 104965427.
* Tetrahydrobiopterin <=> 6-(1'-Hydroxy-2'-oxopropyl)-tetrahydropterin. Tetrahydrobiopterin + NADP+ <=> 6-(1'-Hydroxy-2'-oxopropyl)-tetrahydropterin + NADPH + H+ (R11764, EC 1.1.1.21). Catalysed by aldehyde reductase: 104960079.
* 6-(1'-Hydroxy-2'-oxopropyl)-tetrahydropterin <=> 6-Pyruvoyltetrahydropterin. 6-(1'-Hydroxy-2'-oxopropyl)-tetrahydropterin + NADP+ <=> 6-Pyruvoyltetrahydropterin + NADPH + H+ (R11763, EC 1.1.1.153). Catalysed by sepiapterin reductase: 104962400, sprb.
* Tetrahydrobiopterin <=> 7,8-Dihydrobiopterin. Tetrahydrobiopterin + NADP+ <=> 7,8-Dihydrobiopterin + NADPH + H+ (R11765, EC 1.5.1.3). Catalysed by dihydrofolate reductase: 104947379, dhfr.
* Naringenin <=> Naringenin 7-O-beta-D-glucoside. Naringenin 7-O-beta-D-glucoside + H2O <=> Naringenin + beta-D-Glucose (R13081, EC 3.2.1.21). Catalysed by beta-glucosidase: gba3.
* N-Acetylneuraminate <=> N-Acetyl-D-mannosamine. N-Acetylneuraminate <=> N-Acetyl-D-mannosamine + Pyruvate (R01811, EC 4.1.3.3). Catalysed by N-acetylneuraminate lyase: npl (104948960).
* Tyramine <=> 4-Hydroxyphenylacetaldehyde. Tyramine + H2O + Oxygen <=> 4-Hydroxyphenylacetaldehyde + Ammonia + Hydrogen peroxide (R02382, EC 1.4.3.21, 1.4.3.4). Catalysed by monoamine oxidase: 104941588, 104948919; primary-amine oxidase: aoc2.
* Very-long-chain acyl-CoA <=> Very-long-chain trans-2,3-dehydroacyl-CoA. Very-long-chain acyl-CoA + NADP+ <=> Very-long-chain trans-2,3-dehydroacyl-CoA + NADPH + H+ (R10828, EC 1.3.1.93). Catalysed by very-long-chain enoyl-CoA reductase: 104943218.
* 1,3-Diaminopropane <=> 3-Aminopropanal. 1,3-Diaminopropane + Oxygen + H2O <=> 3-Aminopropanal + Ammonia + Hydrogen peroxide (R03139, EC 1.4.3.21). Catalysed by primary-amine oxidase: aoc2.
* (S)-4-Hydroxymandelonitrile <=> Dhurrin. Dhurrin + H2O <=> (S)-4-Hydroxymandelonitrile + beta-D-Glucose (R10035, EC 3.2.1.21). Catalysed by beta-glucosidase: gba3.
* Sphinganine <=> Sphinganine 1-phosphate. ATP + Sphinganine <=> ADP + Sphinganine 1-phosphate (R02976, EC 2.7.1.91). Catalysed by sphingosine kinase: sphk2, sphk1.
* Sphinganine 1-phosphate <=> Ethanolamine phosphate. Sphinganine 1-phosphate <=> Ethanolamine phosphate + Hexadecanal (R02464, EC 4.1.2.27). Catalysed by sphinganine-1-phosphate aldolase: sgpl1.
* Ethanolamine phosphate <=> Acetaldehyde. Ethanolamine phosphate + H2O <=> Acetaldehyde + Ammonia + Orthophosphate (R00748, EC 4.2.3.2). Catalysed by ethanolamine-phosphate phospho-lyase: etnppl (104966106).
* Sphinganine <=> Dihydroceramide. Dihydroceramide + H2O <=> Fatty acid + Sphinganine (R06518, EC 3.5.1.23). Catalysed by dihydroceramidase: acer3 (104956015); acid ceramidase: asah1b; neutral ceramidase: asah2.
* Sphinganine <=> Sphinganine 1-phosphate. Sphinganine 1-phosphate + H2O <=> Sphinganine + Orthophosphate (R06520, EC 3.1.3.4). Catalysed by phospholipid phosphatase: 104945627, 104961489, plpp2a; sphingosine-1-phosphate phosphatase 1: sgpp1a (104951070), sgpp1 (104956487); sphingosine-1-phosphate phosphotase 2: 104948104.
* Phytosphingosine <=> Phytoceramide. Phytoceramide + H2O <=> Fatty acid + Phytosphingosine (R06528, EC 3.5.1.23). Catalysed by acid ceramidase: asah1b; neutral ceramidase: asah2.
* N-Acylsphingosine <=> Ceramide 1-phosphate. ATP + N-Acylsphingosine <=> ADP + Ceramide 1-phosphate (R01495, EC 2.7.1.138). Catalysed by ceramide kinase: cerk (104959447), 104967525.
* N-Acylsphingosine <=> Sphingosine. Acyl-CoA + Sphingosine <=> CoA + N-Acylsphingosine (R01496, EC 2.3.1.297, 2.3.1.298). Catalysed by very-long-chain ceramide synthase / ultra-long-chain ceramide synthase: cers3b.
* Sphingosine <=> Psychosine. UDP-alpha-D-galactose + Sphingosine <=> UDP + Psychosine (R01928, EC 2.4.1.47). Catalysed by ceramide galactosyltransferase: ugt8.
* Sphingosine <=> Sphingosine 1-phosphate. Sphingosine 1-phosphate + H2O <=> Sphingosine + Orthophosphate (R06521, EC 3.1.3.4). Catalysed by phospholipid phosphatase: 104945627, 104961489, plpp2a; sphingosine-1-phosphate phosphatase 1: sgpp1a, sgpp1; sphingosine-1-phosphate phosphotase 2: 104948104.
* Sphingosine <=> Psychosine. Psychosine + H2O <=> D-Galactose + Sphingosine (R13179, EC 3.2.1.46). Catalysed by galactosylceramidase: galcb (104943827).
* N-Acylsphingosine <=> Glucosylceramide. Glucosylceramide + H2O <=> D-Glucose + N-Acylsphingosine (R01498, EC 3.2.1.45). Catalysed by glucosylceramidase: gba1 (104958846); non-lysosomal glucosylceramidase: 104958191.
* N-Acylsphingosine <=> Sphingomyelin. Sphingomyelin + H2O <=> N-Acylsphingosine + Choline phosphate (R02541, EC 3.1.4.12). Catalysed by sphingomyelin phosphodiesterase: smpd1 (104952263); sphingomyelin phosphodiesterase 2: smpd2b (104941348); ectonucleotide pyrophosphatase/phosphodiesterase family member 7: 104952757.
* N-Acylsphingosine <=> Galactosylceramide. Galactosylceramide + H2O <=> D-Galactose + N-Acylsphingosine (R03617, EC 3.2.1.46). Catalysed by galactosylceramidase: galcb.
* Galactosylceramide <=> GM4. Galactosylceramide + N-Acetylneuraminate <=> GM4 + H2O (R04018, EC 3.2.1.18). Catalysed by sialidase-1: neu1 (104953782).
* Galactosylceramide <=> Sulfatide. Sulfatide + H2O <=> Galactosylceramide + Sulfate (R04856, EC 3.1.6.8). Catalysed by arylsulfatase A: arsa (104952159).
* N-Acylsphingosine <=> Ceramide 1-phosphate. Ceramide 1-phosphate + H2O <=> N-Acylsphingosine + Orthophosphate (R06522, EC 3.1.3.4). Catalysed by phospholipid phosphatase: 104945627, 104961489, plpp2a; sphingosine-1-phosphate phosphatase 1: sgpp1a, sgpp1; sphingosine-1-phosphate phosphotase 2: 104948104.
* N-Acylsphingosine <=> Sphingomyelin. N-Acylsphingosine + Phosphatidylcholine <=> Sphingomyelin + 1,2-Diacyl-sn-glycerol (R08969, EC 2.7.8.27). Catalysed by sphingomyelin synthase / ceramide phosphoethanolamine synthase / phosphatidylethanolamine phospholipase C: sgms2a (104953568), sgms1 (104961480).
* S-(Hydroxymethyl)glutathione <=> S-Formylglutathione. S-(Hydroxymethyl)glutathione + NAD+ <=> S-Formylglutathione + NADH + H+ (R06983, EC 1.1.1.284). Catalysed by S-(hydroxymethyl)glutathione dehydrogenase / alcohol dehydrogenase: 104955196, 104956216, 104956960, adh5, 104964167, 104964173.
* (GlcNAc)2 (Man)5 (Asn)1 <=> (GlcNAc)3 (Man)5 (Asn)1. UDP-N-acetyl-D-glucosamine + G00012 <=> UDP + G00013 (R05983, EC 2.4.1.101). Catalysed by alpha-1,3-mannosyl-glycoprotein beta-1,2-N-acetylglucosaminyltransferase: mgat1b (104942243), mgat1a (104964845).
* (GalNAc)2 (GlcA)1 (S)2 <=> DWA-2. G12336 + H2O <=> DWA-2 + N-Acetylgalactosamine 4-sulfate (R07825, EC 3.2.1.35). Catalysed by hyaluronoglucosaminidase: hyal3, hyal1, 104952267, hyal6, spam1, hyal4, 104962283.
* Molybdoenzyme molybdenum cofactor <=> Thio-molybdenum cofactor. Molybdoenzyme molybdenum cofactor + L-Cysteine + Reduced acceptor + H+ <=> Thio-molybdenum cofactor + L-Alanine + H2O + Acceptor (R11583, EC 2.8.1.9). Catalysed by molybdenum cofactor sulfurtransferase: mocos (104941688).
* Dopamine <=> 3,4-Dihydroxyphenylacetaldehyde. Dopamine + H2O + Oxygen <=> 3,4-Dihydroxyphenylacetaldehyde + Ammonia + Hydrogen peroxide (R04300, EC 1.4.3.21, 1.4.3.4). Catalysed by monoamine oxidase: 104941588, 104948919; primary-amine oxidase: aoc2.
* Dopamine <=> 3-Methoxytyramine. S-Adenosyl-L-methionine + Dopamine <=> S-Adenosyl-L-homocysteine + 3-Methoxytyramine (R04301, EC 2.1.1.6). Catalysed by catechol O-methyltransferase: comtb (104945724), 104961886, tomt (104968284).
* 3-Methoxytyramine <=> 3-Methoxy-4-hydroxyphenylacetaldehyde. 3-Methoxytyramine + H2O + Oxygen <=> 3-Methoxy-4-hydroxyphenylacetaldehyde + Hydrogen peroxide + Ammonia (R04890, EC 1.4.3.4). Catalysed by monoamine oxidase: 104941588, 104948919.
* 3-Methoxy-4-hydroxyphenylacetaldehyde <=> Homovanillate. 3-Methoxy-4-hydroxyphenylacetaldehyde + NAD+ + H2O <=> Homovanillate + NADH + H+ (R04888, EC 1.2.1.5). Catalysed by aldehyde dehydrogenase (NAD(P)+): aldh3b4, aldh3b1.
* Homovanillate <=> 3,4-Dihydroxyphenylacetate. S-Adenosyl-L-methionine + 3,4-Dihydroxyphenylacetate <=> S-Adenosyl-L-homocysteine + Homovanillate (R03304, EC 2.1.1.6). Catalysed by catechol O-methyltransferase: comtb, 104961886, tomt.
* 3-Methoxy-4-hydroxyphenylacetaldehyde <=> Homovanillate. 3-Methoxy-4-hydroxyphenylacetaldehyde + NADP+ + H2O <=> Homovanillate + NADPH + H+ (R04889, EC 1.2.1.5). Catalysed by aldehyde dehydrogenase (NAD(P)+): aldh3b4, aldh3b1.
* gamma-L-Glutamyl-L-cysteine <=> 5-Oxoproline + L-Cysteine (R02743, EC 4.3.2.9). Catalysed by gamma-glutamylcyclotransferase: ggct (104963997).
* Propanoate <=> Propanoyl-CoA. ATP + Propanoate + CoA <=> AMP + Diphosphate + Propanoyl-CoA (R00925, EC 6.2.1.1, 6.2.1.17). Catalysed by acetyl-CoA synthetase: acss2, acss1; propionyl-CoA synthetase: acss3 (104955463), 104968088.
* D-Tagatose 6-phosphate <=> D-Tagatose 1,6-bisphosphate. D-Tagatose 6-phosphate + ATP <=> D-Tagatose 1,6-bisphosphate + ADP (R03236, EC 2.7.1.11). Catalysed by 6-phosphofructokinase 1: pfkla, 104952266, 104952268, 104956842, pfkmb.
* D-Tagatose 6-phosphate <=> D-Tagatose 1,6-bisphosphate. CTP + D-Tagatose 6-phosphate <=> CDP + D-Tagatose 1,6-bisphosphate (R03237, EC 2.7.1.11). Catalysed by 6-phosphofructokinase 1: pfkla, 104952266, 104952268, 104956842, pfkmb.
